A KEGG organism pathway
Organism: Roseovarius pelagicus (Prokaryotes > Bacteria > Alphaproteobacteria > Roseovarius)
Projected from a reference pathway through KEGG orthologs, so not all of it need apply to this organism.

Reaction sequence 1
Step 1: Acetyl-[acyl-carrier protein] + Malonyl-[acyl-carrier protein] => Acetoacetyl-[acp]. Acetyl-[acyl-carrier protein] + Malonyl-[acyl-carrier protein] <=> Acetoacetyl-[acp] + CO2 + Acyl-carrier protein (R04355, EC 2.3.1.179, 2.3.1.41). Catalysed by 3-oxoacyl-[acyl-carrier-protein] synthase I: N7U68_19645; 3-oxoacyl-[acyl-carrier-protein] synthase II: fabF (N7U68_18345).
Step 2: Acetoacetyl-[acp] => (3R)-3-Hydroxybutanoyl-[acyl-carrier protein]. (3R)-3-Hydroxybutanoyl-[acyl-carrier protein] + NADP+ <=> Acetoacetyl-[acp] + NADPH + H+ (R04533, EC 1.1.1.100). Catalysed by 3-oxoacyl-[acyl-carrier protein] reductase: N7U68_00020, N7U68_02325, N7U68_04320, N7U68_05695, N7U68_06415, fabG (N7U68_11330), N7U68_11450, fabG (N7U68_13120), N7U68_13145, N7U68_17025, N7U68_17080, fabG (N7U68_18330).
Step 3: (3R)-3-Hydroxybutanoyl-[acyl-carrier protein] => But-2-enoyl-[acyl-carrier protein]. (3R)-3-Hydroxybutanoyl-[acyl-carrier protein] <=> But-2-enoyl-[acyl-carrier protein] + H2O (R04428, EC 4.2.1.59). Catalysed by 3-hydroxyacyl-[acyl-carrier protein] dehydratase / trans-2-decenoyl-[acyl-carrier protein] isomerase: fabA (N7U68_19630); 3-hydroxyacyl-[acyl-carrier-protein] dehydratase: fabZ (N7U68_03330).
Step 4: But-2-enoyl-[acyl-carrier protein] => Butyryl-[acp]. Butyryl-[acp] + NAD+ <=> But-2-enoyl-[acyl-carrier protein] + NADH + H+ (R04429, EC 1.3.1.9). Catalysed by enoyl-[acyl-carrier protein] reductase I: fabI (N7U68_04420), N7U68_19650, fabI (N7U68_20575); enoyl-[acyl-carrier protein] reductase II: N7U68_11555. Alternatively: Butyryl-[acp] + NADP+ <=> But-2-enoyl-[acyl-carrier protein] + NADPH + H+ (R04430, EC 1.3.1.10). Catalysed by enoyl-[acyl-carrier protein] reductase I: fabI, N7U68_19650.
Step 5: Butyryl-[acp] + Malonyl-[acyl-carrier protein] => 3-Oxohexanoyl-[acp]. Butyryl-[acp] + Malonyl-[acyl-carrier protein] <=> 3-Oxohexanoyl-[acp] + CO2 + Acyl-carrier protein (R04952, EC 2.3.1.179, 2.3.1.41). Catalysed by 3-oxoacyl-[acyl-carrier-protein] synthase I: N7U68_19645; 3-oxoacyl-[acyl-carrier-protein] synthase II: fabF.
Step 6: 3-Oxohexanoyl-[acp] => (3R)-3-Hydroxyhexanoyl-[acyl-carrier protein]. (3R)-3-Hydroxyhexanoyl-[acyl-carrier protein] + NADP+ <=> 3-Oxohexanoyl-[acp] + NADPH + H+ (R04953, EC 1.1.1.100). Catalysed by 3-oxoacyl-[acyl-carrier protein] reductase: N7U68_00020, N7U68_02325, N7U68_04320, N7U68_05695, N7U68_06415, fabG, N7U68_11450, N7U68_13145, N7U68_17025, N7U68_17080.
Step 7: (3R)-3-Hydroxyhexanoyl-[acyl-carrier protein] => trans-Hex-2-enoyl-[acp]. (3R)-3-Hydroxyhexanoyl-[acyl-carrier protein] <=> trans-Hex-2-enoyl-[acp] + H2O (R04954, EC 4.2.1.59). Catalysed by 3-hydroxyacyl-[acyl-carrier protein] dehydratase / trans-2-decenoyl-[acyl-carrier protein] isomerase: fabA; 3-hydroxyacyl-[acyl-carrier-protein] dehydratase: fabZ.
Step 8: trans-Hex-2-enoyl-[acp] => Hexanoyl-[acp]. Hexanoyl-[acp] + NAD+ <=> trans-Hex-2-enoyl-[acp] + NADH + H+ (R04955, EC 1.3.1.9). Catalysed by enoyl-[acyl-carrier protein] reductase I: fabI, N7U68_19650; enoyl-[acyl-carrier protein] reductase II: N7U68_11555. Alternatively: Hexanoyl-[acp] + NADP+ <=> trans-Hex-2-enoyl-[acp] + NADPH + H+ (R04956, EC 1.3.1.10). Catalysed by enoyl-[acyl-carrier protein] reductase I: fabI, N7U68_19650.
Step 9: Hexanoyl-[acp] + Malonyl-[acyl-carrier protein] => 3-Oxooctanoyl-[acp]. Hexanoyl-[acp] + Malonyl-[acyl-carrier protein] <=> 3-Oxooctanoyl-[acp] + CO2 + Acyl-carrier protein (R04957, EC 2.3.1.179, 2.3.1.41). Catalysed by 3-oxoacyl-[acyl-carrier-protein] synthase I: N7U68_19645; 3-oxoacyl-[acyl-carrier-protein] synthase II: fabF.
Step 10: 3-Oxooctanoyl-[acp] => (3R)-3-Hydroxyoctanoyl-[acyl-carrier protein]. (3R)-3-Hydroxyoctanoyl-[acyl-carrier protein] + NADP+ <=> 3-Oxooctanoyl-[acp] + NADPH + H+ (R04536, EC 1.1.1.100). Catalysed by 3-oxoacyl-[acyl-carrier protein] reductase: N7U68_00020, N7U68_02325, N7U68_04320, N7U68_05695, N7U68_06415, fabG, N7U68_11450, N7U68_13145, N7U68_17025, N7U68_17080.
Step 11: (3R)-3-Hydroxyoctanoyl-[acyl-carrier protein] => trans-Oct-2-enoyl-[acp]. (3R)-3-Hydroxyoctanoyl-[acyl-carrier protein] <=> trans-Oct-2-enoyl-[acp] + H2O (R04537, EC 4.2.1.59). Catalysed by 3-hydroxyacyl-[acyl-carrier protein] dehydratase / trans-2-decenoyl-[acyl-carrier protein] isomerase: fabA; 3-hydroxyacyl-[acyl-carrier-protein] dehydratase: fabZ.
Step 12: trans-Oct-2-enoyl-[acp] => Octanoyl-[acp]. Octanoyl-[acp] + NAD+ <=> trans-Oct-2-enoyl-[acp] + NADH + H+ (R04958, EC 1.3.1.9). Catalysed by enoyl-[acyl-carrier protein] reductase I: fabI, N7U68_19650; enoyl-[acyl-carrier protein] reductase II: N7U68_11555. Alternatively: Octanoyl-[acp] + NADP+ <=> trans-Oct-2-enoyl-[acp] + NADPH + H+ (R04959, EC 1.3.1.10). Catalysed by enoyl-[acyl-carrier protein] reductase I: fabI, N7U68_19650.
Step 13: Octanoyl-[acp] + Malonyl-[acyl-carrier protein] => 3-Oxodecanoyl-[acp]. Octanoyl-[acp] + Malonyl-[acyl-carrier protein] <=> 3-Oxodecanoyl-[acp] + CO2 + Acyl-carrier protein (R04960, EC 2.3.1.179, 2.3.1.41). Catalysed by 3-oxoacyl-[acyl-carrier-protein] synthase I: N7U68_19645; 3-oxoacyl-[acyl-carrier-protein] synthase II: fabF.
Step 14: 3-Oxodecanoyl-[acp] => (3R)-3-Hydroxydecanoyl-[acyl-carrier protein]. (3R)-3-Hydroxydecanoyl-[acyl-carrier protein] + NADP+ <=> 3-Oxodecanoyl-[acp] + NADPH (R04534, EC 1.1.1.100). Catalysed by 3-oxoacyl-[acyl-carrier protein] reductase: N7U68_00020, N7U68_02325, N7U68_04320, N7U68_05695, N7U68_06415, fabG, N7U68_11450, N7U68_13145, N7U68_17025, N7U68_17080.
Step 15: (3R)-3-Hydroxydecanoyl-[acyl-carrier protein] => trans-Dec-2-enoyl-[acp]. (3R)-3-Hydroxydecanoyl-[acyl-carrier protein] <=> trans-Dec-2-enoyl-[acp] + H2O (R04535, EC 4.2.1.59). Catalysed by 3-hydroxyacyl-[acyl-carrier protein] dehydratase / trans-2-decenoyl-[acyl-carrier protein] isomerase: fabA; 3-hydroxyacyl-[acyl-carrier-protein] dehydratase: fabZ.
Step 16: trans-Dec-2-enoyl-[acp] => Decanoyl-[acp]. Decanoyl-[acp] + NAD+ <=> trans-Dec-2-enoyl-[acp] + NADH + H+ (R04961, EC 1.3.1.9). Catalysed by enoyl-[acyl-carrier protein] reductase I: fabI, N7U68_19650; enoyl-[acyl-carrier protein] reductase II: N7U68_11555. Alternatively: Decanoyl-[acp] + NADP+ <=> trans-Dec-2-enoyl-[acp] + NADPH + H+ (R04962, EC 1.3.1.10). Catalysed by enoyl-[acyl-carrier protein] reductase I: fabI, N7U68_19650.
Step 17: Decanoyl-[acp] + Malonyl-[acyl-carrier protein] => 3-Oxododecanoyl-[acp]. Decanoyl-[acp] + Malonyl-[acyl-carrier protein] <=> 3-Oxododecanoyl-[acp] + CO2 + Acyl-carrier protein (R04963, EC 2.3.1.179, 2.3.1.41). Catalysed by 3-oxoacyl-[acyl-carrier-protein] synthase I: N7U68_19645; 3-oxoacyl-[acyl-carrier-protein] synthase II: fabF.
Step 18: 3-Oxododecanoyl-[acp] => (3R)-3-Hydroxydodecanoyl-[acyl-carrier protein]. (3R)-3-Hydroxydodecanoyl-[acyl-carrier protein] + NADP+ <=> 3-Oxododecanoyl-[acp] + NADPH + H+ (R04964, EC 1.1.1.100). Catalysed by 3-oxoacyl-[acyl-carrier protein] reductase: N7U68_00020, N7U68_02325, N7U68_04320, N7U68_05695, N7U68_06415, fabG, N7U68_11450, N7U68_13145, N7U68_17025, N7U68_17080.
Step 19: (3R)-3-Hydroxydodecanoyl-[acyl-carrier protein] => trans-Dodec-2-enoyl-[acp]. (3R)-3-Hydroxydodecanoyl-[acyl-carrier protein] <=> trans-Dodec-2-enoyl-[acp] + H2O (R04965, EC 4.2.1.59). Catalysed by 3-hydroxyacyl-[acyl-carrier protein] dehydratase / trans-2-decenoyl-[acyl-carrier protein] isomerase: fabA; 3-hydroxyacyl-[acyl-carrier-protein] dehydratase: fabZ.
Step 20: trans-Dodec-2-enoyl-[acp] => Dodecanoyl-[acyl-carrier protein]. Dodecanoyl-[acyl-carrier protein] + NAD+ <=> trans-Dodec-2-enoyl-[acp] + NADH + H+ (R04724, EC 1.3.1.9). Catalysed by enoyl-[acyl-carrier protein] reductase I: fabI, N7U68_19650; enoyl-[acyl-carrier protein] reductase II: N7U68_11555. Alternatively: Dodecanoyl-[acyl-carrier protein] + NADP+ <=> trans-Dodec-2-enoyl-[acp] + NADPH + H+ (R04725, EC 1.3.1.10). Catalysed by enoyl-[acyl-carrier protein] reductase I: fabI, N7U68_19650.
Step 21: Dodecanoyl-[acyl-carrier protein] + Malonyl-[acyl-carrier protein] => 3-Oxotetradecanoyl-[acp]. Dodecanoyl-[acyl-carrier protein] + Malonyl-[acyl-carrier protein] <=> 3-Oxotetradecanoyl-[acp] + CO2 + Acyl-carrier protein (R04726, EC 2.3.1.179, 2.3.1.41). Catalysed by 3-oxoacyl-[acyl-carrier-protein] synthase I: N7U68_19645; 3-oxoacyl-[acyl-carrier-protein] synthase II: fabF.
Step 22: 3-Oxotetradecanoyl-[acp] => (3R)-3-Hydroxytetradecanoyl-[acyl-carrier protein]. (3R)-3-Hydroxytetradecanoyl-[acyl-carrier protein] + NADP+ <=> 3-Oxotetradecanoyl-[acp] + NADPH + H+ (R04566, EC 1.1.1.100). Catalysed by 3-oxoacyl-[acyl-carrier protein] reductase: N7U68_00020, N7U68_02325, N7U68_04320, N7U68_05695, N7U68_06415, fabG, N7U68_11450, N7U68_13145, N7U68_17025, N7U68_17080.
Step 23: (3R)-3-Hydroxytetradecanoyl-[acyl-carrier protein] => trans-Tetradec-2-enoyl-[acp]. (3R)-3-Hydroxytetradecanoyl-[acyl-carrier protein] <=> trans-Tetradec-2-enoyl-[acp] + H2O (R04568, EC 4.2.1.59). Catalysed by 3-hydroxyacyl-[acyl-carrier protein] dehydratase / trans-2-decenoyl-[acyl-carrier protein] isomerase: fabA; 3-hydroxyacyl-[acyl-carrier-protein] dehydratase: fabZ.
Step 24: trans-Tetradec-2-enoyl-[acp] => Tetradecanoyl-[acp]. Tetradecanoyl-[acp] + NAD+ <=> trans-Tetradec-2-enoyl-[acp] + NADH + H+ (R04966, EC 1.3.1.9). Catalysed by enoyl-[acyl-carrier protein] reductase I: fabI, N7U68_19650; enoyl-[acyl-carrier protein] reductase II: N7U68_11555. Alternatively: Tetradecanoyl-[acp] + NADP+ <=> trans-Tetradec-2-enoyl-[acp] + NADPH + H+ (R04967, EC 1.3.1.10). Catalysed by enoyl-[acyl-carrier protein] reductase I: fabI, N7U68_19650.
Step 25: Tetradecanoyl-[acp] + Malonyl-[acyl-carrier protein] => 3-Oxohexadecanoyl-[acp]. Tetradecanoyl-[acp] + Malonyl-[acyl-carrier protein] <=> 3-Oxohexadecanoyl-[acp] + CO2 + Acyl-carrier protein (R04968, EC 2.3.1.179, 2.3.1.41). Catalysed by 3-oxoacyl-[acyl-carrier-protein] synthase I: N7U68_19645; 3-oxoacyl-[acyl-carrier-protein] synthase II: fabF.
Step 26: 3-Oxohexadecanoyl-[acp] => (3R)-3-Hydroxypalmitoyl-[acyl-carrier protein]. (3R)-3-Hydroxypalmitoyl-[acyl-carrier protein] + NADP+ <=> 3-Oxohexadecanoyl-[acp] + NADPH + H+ (R04543, EC 1.1.1.100). Catalysed by 3-oxoacyl-[acyl-carrier protein] reductase: N7U68_00020, N7U68_02325, N7U68_04320, N7U68_05695, N7U68_06415, fabG, N7U68_11450, N7U68_13145, N7U68_17025, N7U68_17080.
Step 27: (3R)-3-Hydroxypalmitoyl-[acyl-carrier protein] => trans-Hexadec-2-enoyl-[acp]. (3R)-3-Hydroxypalmitoyl-[acyl-carrier protein] <=> trans-Hexadec-2-enoyl-[acp] + H2O (R04544, EC 4.2.1.59). Catalysed by 3-hydroxyacyl-[acyl-carrier protein] dehydratase / trans-2-decenoyl-[acyl-carrier protein] isomerase: fabA; 3-hydroxyacyl-[acyl-carrier-protein] dehydratase: fabZ.
Step 28: trans-Hexadec-2-enoyl-[acp] => Hexadecanoyl-[acp]. Hexadecanoyl-[acp] + NAD+ <=> trans-Hexadec-2-enoyl-[acp] + NADH + H+ (R04969, EC 1.3.1.9). Catalysed by enoyl-[acyl-carrier protein] reductase I: fabI, N7U68_19650; enoyl-[acyl-carrier protein] reductase II: N7U68_11555. Alternatively: Hexadecanoyl-[acp] + NADP+ <=> trans-Hexadec-2-enoyl-[acp] + NADPH + H+ (R04970, EC 1.3.1.10). Catalysed by enoyl-[acyl-carrier protein] reductase I: fabI, N7U68_19650.

Reaction sequence 2 (genes listed for only part of it)
Step 1: Palmitoyl-CoA => trans-Hexadec-2-enoyl-CoA. Palmitoyl-CoA + FAD <=> trans-Hexadec-2-enoyl-CoA + FADH2 (R01279, EC 1.3.8.7, 1.3.99.-). Catalysed by acyl-CoA dehydrogenase: N7U68_13215, N7U68_13765, N7U68_14735, N7U68_16045, N7U68_17935, N7U68_18595; acyl-CoA dehydrogenase: N7U68_09025.
Step 2: trans-Hexadec-2-enoyl-CoA <=> (S)-3-Hydroxyhexadecanoyl-CoA. (S)-3-Hydroxyhexadecanoyl-CoA <=> trans-Hexadec-2-enoyl-CoA + H2O (R04738, EC 4.2.1.17). Catalysed by 3-hydroxyacyl-CoA dehydrogenase / enoyl-CoA hydratase / 3-hydroxybutyryl-CoA epimerase: N7U68_09035, N7U68_17920.
Step 3: (S)-3-Hydroxyhexadecanoyl-CoA <=> 3-Oxopalmitoyl-CoA. (S)-3-Hydroxyhexadecanoyl-CoA + NAD+ <=> 3-Oxopalmitoyl-CoA + NADH + H+ (R04737, EC 1.1.1.35). Catalysed by 3-hydroxyacyl-CoA dehydrogenase / enoyl-CoA hydratase / 3-hydroxybutyryl-CoA epimerase: N7U68_09035, N7U68_17920; 3-hydroxyacyl-CoA dehydrogenase: N7U68_00030, N7U68_18270.
Step 4: 3-Oxopalmitoyl-CoA <=> Tetradecanoyl-CoA + Acetyl-CoA. Reaction R03991. No gene is listed for this step.
Step 5: Tetradecanoyl-CoA => trans-Tetradec-2-enoyl-CoA. Tetradecanoyl-CoA + FAD <=> trans-Tetradec-2-enoyl-CoA + FADH2 (R03990, EC 1.3.8.7, 1.3.99.-). Catalysed by acyl-CoA dehydrogenase: N7U68_13215, N7U68_13765, N7U68_14735, N7U68_16045, N7U68_17935, N7U68_18595; acyl-CoA dehydrogenase: N7U68_09025.
Step 6: trans-Tetradec-2-enoyl-CoA <=> (S)-3-Hydroxytetradecanoyl-CoA. (S)-3-Hydroxytetradecanoyl-CoA <=> trans-Tetradec-2-enoyl-CoA + H2O (R04740, EC 4.2.1.17). Catalysed by 3-hydroxyacyl-CoA dehydrogenase / enoyl-CoA hydratase / 3-hydroxybutyryl-CoA epimerase: N7U68_09035, N7U68_17920.
Step 7: (S)-3-Hydroxytetradecanoyl-CoA <=> 3-Oxotetradecanoyl-CoA. (S)-3-Hydroxytetradecanoyl-CoA + NAD+ <=> 3-Oxotetradecanoyl-CoA + NADH (R04739, EC 1.1.1.35). Catalysed by 3-hydroxyacyl-CoA dehydrogenase / enoyl-CoA hydratase / 3-hydroxybutyryl-CoA epimerase: N7U68_09035, N7U68_17920; 3-hydroxyacyl-CoA dehydrogenase: N7U68_00030, N7U68_18270.
Step 8: 3-Oxotetradecanoyl-CoA <=> Lauroyl-CoA + Acetyl-CoA. Reaction R03858. No gene is listed for this step.
Step 9: Lauroyl-CoA => 2-trans-Dodecenoyl-CoA. Lauroyl-CoA + FAD <=> 2-trans-Dodecenoyl-CoA + FADH2 (R03857, EC 1.3.8.7, 1.3.99.-). Catalysed by acyl-CoA dehydrogenase: N7U68_13215, N7U68_13765, N7U68_14735, N7U68_16045, N7U68_17935, N7U68_18595; acyl-CoA dehydrogenase: N7U68_09025.
Step 10: 2-trans-Dodecenoyl-CoA <=> (S)-3-Hydroxydodecanoyl-CoA. (S)-3-Hydroxydodecanoyl-CoA <=> 2-trans-Dodecenoyl-CoA + H2O (R04170, EC 4.2.1.17). Catalysed by 3-hydroxyacyl-CoA dehydrogenase / enoyl-CoA hydratase / 3-hydroxybutyryl-CoA epimerase: N7U68_09035, N7U68_17920.
Step 11: (S)-3-Hydroxydodecanoyl-CoA <=> 3-Oxododecanoyl-CoA. (S)-3-Hydroxydodecanoyl-CoA + NAD+ <=> 3-Oxododecanoyl-CoA + NADH + H+ (R04741, EC 1.1.1.35). Catalysed by 3-hydroxyacyl-CoA dehydrogenase / enoyl-CoA hydratase / 3-hydroxybutyryl-CoA epimerase: N7U68_09035, N7U68_17920; 3-hydroxyacyl-CoA dehydrogenase: N7U68_00030, N7U68_18270.
Step 12: 3-Oxododecanoyl-CoA <=> Decanoyl-CoA + Acetyl-CoA. Reaction R04742. No gene is listed for this step.
Step 13: Decanoyl-CoA => trans-Dec-2-enoyl-CoA. Decanoyl-CoA + FAD <=> trans-Dec-2-enoyl-CoA + FADH2 (R04754, EC 1.3.8.7, 1.3.99.-). Catalysed by acyl-CoA dehydrogenase: N7U68_13215, N7U68_13765, N7U68_14735, N7U68_16045, N7U68_17935, N7U68_18595; acyl-CoA dehydrogenase: N7U68_09025.
Step 14: trans-Dec-2-enoyl-CoA <=> (S)-Hydroxydecanoyl-CoA. (S)-Hydroxydecanoyl-CoA <=> trans-Dec-2-enoyl-CoA + H2O (R04744, EC 4.2.1.17). Catalysed by 3-hydroxyacyl-CoA dehydrogenase / enoyl-CoA hydratase / 3-hydroxybutyryl-CoA epimerase: N7U68_09035, N7U68_17920.
Step 15: (S)-Hydroxydecanoyl-CoA <=> 3-Oxodecanoyl-CoA. (S)-Hydroxydecanoyl-CoA + NAD+ <=> 3-Oxodecanoyl-CoA + NADH + H+ (R04743, EC 1.1.1.35). Catalysed by 3-hydroxyacyl-CoA dehydrogenase: N7U68_00030, N7U68_18270.
Step 16: 3-Oxodecanoyl-CoA <=> Octanoyl-CoA + Acetyl-CoA. Reaction R03778. No gene is listed for this step.
Step 17: Octanoyl-CoA => trans-Oct-2-enoyl-CoA. Octanoyl-CoA + FAD <=> trans-Oct-2-enoyl-CoA + FADH2 (R03777, EC 1.3.8.7, 1.3.99.-). Catalysed by acyl-CoA dehydrogenase: N7U68_13215, N7U68_13765, N7U68_14735, N7U68_16045, N7U68_17935, N7U68_18595; acyl-CoA dehydrogenase: N7U68_09025.
Step 18: trans-Oct-2-enoyl-CoA <=> (S)-3-Hydroxyoctanoyl-CoA. (S)-3-Hydroxyoctanoyl-CoA <=> trans-Oct-2-enoyl-CoA + H2O (R04746, EC 4.2.1.17). Catalysed by 3-hydroxyacyl-CoA dehydrogenase / enoyl-CoA hydratase / 3-hydroxybutyryl-CoA epimerase: N7U68_09035, N7U68_17920.
Step 19: (S)-3-Hydroxyoctanoyl-CoA <=> 3-Oxooctanoyl-CoA. (S)-3-Hydroxyoctanoyl-CoA + NAD+ <=> 3-Oxooctanoyl-CoA + NADH + H+ (R04745, EC 1.1.1.35). Catalysed by 3-hydroxyacyl-CoA dehydrogenase / enoyl-CoA hydratase / 3-hydroxybutyryl-CoA epimerase: N7U68_09035, N7U68_17920; 3-hydroxyacyl-CoA dehydrogenase: N7U68_00030, N7U68_18270.
Step 20: 3-Oxooctanoyl-CoA <=> Hexanoyl-CoA + Acetyl-CoA. Reaction R04747. No gene is listed for this step.
Step 21: Hexanoyl-CoA => trans-Hex-2-enoyl-CoA. Hexanoyl-CoA + FAD <=> trans-Hex-2-enoyl-CoA + FADH2 (R04751, EC 1.3.8.7, 1.3.99.-). Catalysed by acyl-CoA dehydrogenase: N7U68_13215, N7U68_13765, N7U68_14735, N7U68_16045, N7U68_17935, N7U68_18595; acyl-CoA dehydrogenase: N7U68_09025.
Step 22: trans-Hex-2-enoyl-CoA <=> (S)-Hydroxyhexanoyl-CoA. (S)-Hydroxyhexanoyl-CoA <=> trans-Hex-2-enoyl-CoA + H2O (R04749, EC 4.2.1.17). Catalysed by 3-hydroxyacyl-CoA dehydrogenase / enoyl-CoA hydratase / 3-hydroxybutyryl-CoA epimerase: N7U68_09035, N7U68_17920.
Step 23: (S)-Hydroxyhexanoyl-CoA <=> 3-Oxohexanoyl-CoA. (S)-Hydroxyhexanoyl-CoA + NAD+ <=> 3-Oxohexanoyl-CoA + NADH + H+ (R04748, EC 1.1.1.35). Catalysed by 3-hydroxyacyl-CoA dehydrogenase / enoyl-CoA hydratase / 3-hydroxybutyryl-CoA epimerase: N7U68_09035, N7U68_17920; 3-hydroxyacyl-CoA dehydrogenase: N7U68_00030, N7U68_18270.
Step 24: 3-Oxohexanoyl-CoA <=> Butanoyl-CoA + Acetyl-CoA. Acetyl-CoA + Butanoyl-CoA <=> CoA + 3-Oxohexanoyl-CoA (R01177, EC 2.3.1.9). Catalysed by acetyl-CoA C-acetyltransferase: N7U68_00035, N7U68_08025, N7U68_09030, N7U68_12690, N7U68_13825, N7U68_15330, N7U68_17925.
Step 25: Butanoyl-CoA <=> Crotonoyl-CoA. Butanoyl-CoA + FAD <=> FADH2 + Crotonoyl-CoA (R01175, EC 1.3.8.7, 1.3.99.-). Catalysed by acyl-CoA dehydrogenase: N7U68_13215, N7U68_13765, N7U68_14735, N7U68_16045, N7U68_17935, N7U68_18595; acyl-CoA dehydrogenase: N7U68_09025.
Step 26: Crotonoyl-CoA <=> (S)-3-Hydroxybutanoyl-CoA. (S)-3-Hydroxybutanoyl-CoA <=> Crotonoyl-CoA + H2O (R03026, EC 4.2.1.17). Catalysed by 3-hydroxyacyl-CoA dehydrogenase / enoyl-CoA hydratase / 3-hydroxybutyryl-CoA epimerase: N7U68_09035, N7U68_17920.
Step 27: (S)-3-Hydroxybutanoyl-CoA <=> Acetoacetyl-CoA. (S)-3-Hydroxybutanoyl-CoA + NAD+ <=> Acetoacetyl-CoA + NADH + H+ (R01975, EC 1.1.1.35). Catalysed by 3-hydroxyacyl-CoA dehydrogenase / enoyl-CoA hydratase / 3-hydroxybutyryl-CoA epimerase: N7U68_09035, N7U68_17920; 3-hydroxyacyl-CoA dehydrogenase: N7U68_00030, N7U68_18270.
Step 28: Acetoacetyl-CoA <=> Acetyl-CoA. 2 Acetyl-CoA <=> CoA + Acetoacetyl-CoA (R00238, EC 2.3.1.9). Catalysed by acetyl-CoA C-acetyltransferase: N7U68_00035, N7U68_08025, N7U68_09030, N7U68_12690, N7U68_13825, N7U68_15330, N7U68_17925.

Reaction sequence 3 (genes listed for only part of it)
Step 1: Acetyl-CoA => Malonyl-CoA. ATP + Acetyl-CoA + HCO3- <=> ADP + Orthophosphate + Malonyl-CoA (R00742, EC 6.4.1.2). Catalysed by acetyl-CoA carboxylase, biotin carboxylase subunit: accC (N7U68_18175); acetyl-CoA carboxylase carboxyl transferase subunit alpha: N7U68_13540; acetyl-CoA carboxylase carboxyl transferase subunit beta: accD (N7U68_09435); acetyl-CoA carboxylase biotin carboxyl carrier protein: accB (N7U68_18180).
Step 2: Malonyl-CoA => Malonyl-[acyl-carrier protein]. Malonyl-CoA + Acyl-carrier protein <=> CoA + Malonyl-[acyl-carrier protein] (R01626, EC 2.3.1.39). Catalysed by [acyl-carrier-protein] S-malonyltransferase: fabD (N7U68_18325).
Step 3: From the substrate of step 1: Acetyl-CoA => Acetyl-[acyl-carrier protein]. Reaction R01624. No gene is listed for this step.
Step 4: Acetyl-[acyl-carrier protein] + Malonyl-[acyl-carrier protein] => Acetoacetyl-[acp]. Reaction R04355 (N7U68_19645, fabF), as in step 1 of reaction sequence 1.
* Alternative to steps 3-4: Acetyl-CoA + Malonyl-[acyl-carrier protein] => Acetoacetyl-[acp]. Acetyl-CoA + Malonyl-[acyl-carrier protein] <=> Acetoacetyl-[acp] + CoA + CO2 (R10707, EC 2.3.1.180). Catalysed by 3-oxoacyl-[acyl-carrier-protein] synthase III: N7U68_01440.

Further reactions
* Hexadecanoic acid => Palmitoyl-CoA. ATP + Hexadecanoic acid + CoA <=> AMP + Palmitoyl-CoA + Diphosphate (R01280, EC 6.2.1.3). Catalysed by long-chain-fatty-acid---CoA ligase: N7U68_05700, N7U68_13830, N7U68_14240, N7U68_18190.
* Hexadecanoyl-[acp] => 3-Oxostearoyl-[acp]. Hexadecanoyl-[acp] + Malonyl-[acyl-carrier protein] <=> 3-Oxostearoyl-[acp] + Acyl-carrier protein + CO2 (R07762, EC 2.3.1.179, 2.3.1.41). Catalysed by 3-oxoacyl-[acyl-carrier-protein] synthase I: N7U68_19645; 3-oxoacyl-[acyl-carrier-protein] synthase II: fabF.
* 3-Oxostearoyl-[acp] => (3R)-3-Hydroxyoctadecanoyl-[acyl-carrier protein]. 3-Oxostearoyl-[acp] + NADPH + H+ <=> (3R)-3-Hydroxyoctadecanoyl-[acyl-carrier protein] + NADP+ (R07763, EC 1.1.1.100). Catalysed by 3-oxoacyl-[acyl-carrier protein] reductase: N7U68_00020, N7U68_02325, N7U68_04320, N7U68_05695, N7U68_06415, fabG, N7U68_11450, N7U68_13145, N7U68_17025, N7U68_17080.
* (3R)-3-Hydroxyoctadecanoyl-[acyl-carrier protein] => (2E)-Octadecenoyl-[acp]. (3R)-3-Hydroxyoctadecanoyl-[acyl-carrier protein] <=> (2E)-Octadecenoyl-[acp] + H2O (R07764, EC 2.3.1.-, 4.2.1.-). Catalysed by 3-hydroxyacyl-[acyl-carrier-protein] dehydratase: fabZ.
* (2E)-Octadecenoyl-[acp] => Octadecanoyl-[acyl-carrier protein]. (2E)-Octadecenoyl-[acp] + NADH + H+ <=> Octadecanoyl-[acyl-carrier protein] + NAD+ (R07765, EC 1.3.1.9). Catalysed by enoyl-[acyl-carrier protein] reductase I: fabI, N7U68_19650; enoyl-[acyl-carrier protein] reductase II: N7U68_11555.

The pathway described above: Fatty acid metabolism - Roseovarius pelagicus
KEGG pathway rpel01212
Class: Pathway map

Modules complete in this genome
* beta-Oxidation, acyl-CoA synthesis (M00086)
* Fatty acid biosynthesis, initiation (M00082)
* Fatty acid biosynthesis, elongation (M00083)
* beta-Oxidation (M00087)
